Escherichia coli K12 SEED model (ModelSEED/ProjectNotebooks): Nicotinate and nicotinamide metabolism
Organism: Escherichia coli K-12
15 reactions and 14 genes.
The model file names no subsystems; reactions are grouped by the subsystem or pathway that their identifiers have in BiGG, VMH, KEGG or MetaCyc, so a group may be only a fragment of its pathway.

1. L-aspartate oxidase (rxn00338), EC 1.4.3.16
   O2 + L-Aspartate -> H2O2 + H+ + Iminoaspartate  (cytosol)
   Genes: peg.2545

2. quinolinate synthase (rxn02988), EC 2.5.1.72
   Glycerone-phosphate + Iminoaspartate -> 2 H2O + Phosphate + H+ + Quinolinate  (cytosol)
   Genes: peg.736

3. Nicotinate-nucleotide:pyrophosphate phosphoribosyltransferase (rxn02402), EC 2.4.2.19
   2 H+ + PRPP + Quinolinate -> CO2 + PPi + Nicotinate ribonucleotide  (cytosol)
   Genes: peg.109

4. ATP:nicotinamide-nucleotide adenylyltransferase (rxn02155), EC 2.7.7.1
   ATP + Nicotinate ribonucleotide <-> PPi + Deamido-NAD  (cytosol)
   Genes: peg.640

5. Deamino-NAD+:ammonia ligase (AMP-forming) (rxn00138), EC 6.3.1.5
   ATP + NH3 + Deamido-NAD -> NAD + PPi + AMP  (cytosol)
   Genes: peg.1723

6. NAD+ phosphohydrolase (rxn00076), EC 3.6.1.9
   H2O + NAD -> AMP + Nicotinamide ribonucleotide  (cytosol)
   Genes: (peg.2379) or (peg.3909)

7. ATP:nicotinamide-nucleotide adenylyltransferase (rxn00105), EC 2.7.7.1
   ATP + Nicotinamide ribonucleotide -> NAD + PPi  (cytosol)
   Genes: (peg.640) or (peg.4298)

8. Nicotinamide-D-ribonucleotide amidohydrolase (rxn01669), EC 3.5.1.42
   H2O + Nicotinamide ribonucleotide -> NH3 + Nicotinate ribonucleotide  (cytosol)
   Genes: unknown gene

9. Nicotinamide D-ribonucleotide phosphoribohydrolase (rxn00940), EC 3.2.2.14
   H2O + Nicotinamide ribonucleotide -> H+ + ribose-5-phosphate + Nicotinamide  (cytosol)
   Genes: unknown gene

10. Nicotinamide amidohydrolase (rxn00938), EC 3.5.1.19
   H2O + Nicotinamide -> NH3 + Niacin  (cytosol)
   Genes: peg.1751

11. nicotinic acid mononucleotide pyrophosphorylase (rxn08981), EC 2.4.2.11
   H2O + ATP + PRPP + Niacin -> ADP + Phosphate + PPi + Nicotinate ribonucleotide  (cytosol)
   Genes: peg.916

12. ATP:NAD+ 2'-phosphotransferase (rxn00077), EC 2.7.1.23
   ATP + NAD -> NADP + ADP  (cytosol)
   Genes: peg.2581

13. NAD+ glycohydrolase (rxn00075), EC 3.2.2.5
   H2O + NAD -> H+ + Nicotinamide + ADPribose  (cytosol)
   Genes: unknown gene

14. NADP phosphatase (rxn00088), EC 3.1.3.-
   H2O + NADP -> NAD + Phosphate + H+  (cytosol)
   Genes: unknown gene

15. NADPH:NAD+ oxidoreductase (B-specific) (rxn00083), EC 1.6.1.1
   NAD + NADPH -> NADH + NADP  (cytosol)
   Genes: (peg.3882) or (peg.1588 and peg.1589)